1496.3129.PATRIC.KEGGprot.bhi (csbl/cdifficile_diet_interactions): Lysine biosynthesis
Organism: an organism or community that the file does not name
12 reactions and 35 genes.
The model file names no subsystems; reactions are grouped by the subsystem or pathway that their identifiers have in BiGG, VMH, KEGG or MetaCyc, so a group may be only a fragment of its pathway.
The model names genes by KEGG entries, such as pub:SAR11_0462. These are probably homologs, not this organism's own genes.

1. N-Succinyl-LL-2,6-diaminoheptanedioate amidohydrolase, EC 3.5.1.18
   N-Succinyl-L-2,6-diaminopimelate + H2O <-> Succinate + LL-2,6-Diaminopimelate  (cytosol)
   Genes: pub:SAR11_0462 or pdc:CDIF630_00257 or plx:CW734_04390 or tli:Tlie_0019 or jeh:EJN90_09380 or cdf:CD630_02910 or bsj:UP17_02535 or puf:UFO1_1051 or cdc:CD196_1852 or lacy:A4V08_35160

2. DAPE, EC 5.1.1.7
   LL-2,6-Diaminopimelate <-> meso-2,6-Diaminopimelate  (cytosol)
   Genes: cdf:CD630_25900

3. DAP-decarboxylase, EC 4.1.1.20
   meso-2,6-Diaminopimelate + H+ -> L-Lysine + CO2  (cytosol)
   Genes: caer:CSV91_01285 or cdc:CD196_1917 or cdf:CD630_18080

4. Udp-N-Acetylmuramoyl-L-Alanyl-D-Glutamate:(L)-Meso-2,6-Diaminoheptanedioate Gamma-Ligase (Adp-Forming), EC 6.3.2.13
   UDP-N-acetylmuramoyl-L-alanyl-D-glutamate + ATP + meso-2,6-Diaminopimelate -> UDP-N-acetylmuramoyl-L-alanyl-D-gamma-glutamyl-meso-2-6-diaminopimelate + ADP + Phosphate + H+  (cytosol)
   Genes: cdf:CD630_26640 or smur:BWP33_05770

5. UDP-N-acetylmuramoyl-L-alanyl-D-glutamyl-meso-2,6-diaminopimeloyl-D-alanyl-D-alanine synthetase, EC 6.3.2.10, 6.3.2.15
   Ala-Ala + UDP-N-acetylmuramoyl-L-alanyl-D-gamma-glutamyl-meso-2-6-diaminopimelate + ATP <-> UDP-N-acetylmuramoyl-L-alanyl-D-glutamyl-6-carboxy-L-lysyl-D-alanyl- D-alanine + ADP + Phosphate + H+  (cytosol)
   Genes: cdf:CD630_26550 or thu:AC731_011185 or halk:CUU95_12670 or dsf:UWK_01734

6. N6-Acetyl-LL-2,6-diaminoheptanedioate amidohydrolase, EC 3.5.1.47
   N-acetyl-LL-2,6-diaminopimelate + H2O <-> LL-2,6-Diaminopimelate + Acetate  (cytosol)
   Genes: mpz:Marpi_0578 or cdf:CD630_32210

7. 2-Aminoadipic Aminotransferase, EC 2.6.1.39
   L-2-Aminoadipate + 2-Oxoglutarate <-> 2-Oxoadipate + L-Glutamate  (cytosol)
   Genes: cdf:CD630_36640 or aoe:Clos_1183 or mas:Mahau_2250 or cdrk:B9W14_12950 or dai:Desaci_2415 or pdc:CDIF630_02666 or dgi:Desgi_0526 or roc:HF520_02675

8. N-Succinyl-L-2,6-Diaminoheptanedioate:2-Oxoglutarate Amino-Transferase, EC 2.6.1.17
   2-Oxoglutarate + N-Succinyl-L-2,6-diaminopimelate <-> L-Glutamate + N-Succinyl-L-2-amino-6-oxopimelate  (cytosol)
   Genes: cdc:CD196_1901

9. Succinyl-Coa:2,3,4,5-Tetrahydropyridine-2,6-Dicarboxylate N-Succinyltransferase, EC 2.3.1.117
   tetrahydrodipicolinate + H2O + Succinyl-CoA <-> N-Succinyl-L-2-amino-6-oxopimelate + CoA  (cytosol)
   Genes: cdf:CD630_32270

10. Homocitrate Synthase, EC 2.3.3.14, 4.1.3.21
   H2O + Acetyl-CoA + 2-Oxoglutarate -> Homocitrate + CoA + H+  (cytosol)
   Genes: cdf:CD630_08320

11. (S)-2,3,4,5-tetrahydropyridine-2,6-dicarboxylate:NAD(P)+ oxidoreductase, EC 1.3.1.26
   NAD + tetrahydrodipicolinate <-> Dihydrodipicolinate + NADH + H+  (cytosol)
   Genes: cdf:CD630_32290 or cdf:CD630_32260

12. (S)-2,3,4,5-tetrahydropyridine-2,6-dicarboxylate:NAD(P)+ oxidoreductase, EC 1.3.1.26
   NADP + tetrahydrodipicolinate <-> NADPH + H+ + Dihydrodipicolinate  (cytosol)
   Genes: cdf:CD630_32290 or cdf:CD630_32260